A KEGG organism pathway
Organism: Brucella anthropi ATCC 49188 (Prokaryotes > Bacteria > Alphaproteobacteria > Brucella)
The steps and any description are KEGG's general ones. This genome's genes are matched to them by orthology.

Reaction sequence 1:
(1) L-Aspartate => 4-Phospho-L-aspartate. ATP + L-Aspartate <=> ADP + 4-Phospho-L-aspartate (R00480, EC 2.7.2.4). Catalysed by aspartate kinase: Oant_1034.
(2) 4-Phospho-L-aspartate => L-Aspartate 4-semialdehyde. L-Aspartate 4-semialdehyde + Orthophosphate + NADP+ <=> 4-Phospho-L-aspartate + NADPH + H+ (R02291, EC 1.2.1.11). Catalysed by aspartate-semialdehyde dehydrogenase: Oant_3290.
(3) L-Aspartate 4-semialdehyde => (2S,4S)-4-Hydroxy-2,3,4,5-tetrahydrodipicolinate. L-Aspartate 4-semialdehyde + Pyruvate <=> (2S,4S)-4-Hydroxy-2,3,4,5-tetrahydrodipicolinate + H2O (R10147, EC 4.3.3.7). Catalysed by 4-hydroxy-tetrahydrodipicolinate synthase: Oant_0359, Oant_2201, Oant_2641, Oant_3294, Oant_3336.
(4) (2S,4S)-4-Hydroxy-2,3,4,5-tetrahydrodipicolinate => 2,3,4,5-Tetrahydrodipicolinate. 2,3,4,5-Tetrahydrodipicolinate + NAD+ + H2O <=> (2S,4S)-4-Hydroxy-2,3,4,5-tetrahydrodipicolinate + NADH + H+ (R04198, EC 1.17.1.8). Catalysed by 4-hydroxy-tetrahydrodipicolinate reductase: Oant_1330. Alternatively: 2,3,4,5-Tetrahydrodipicolinate + NADP+ + H2O <=> (2S,4S)-4-Hydroxy-2,3,4,5-tetrahydrodipicolinate + NADPH + H+ (R04199, EC 1.17.1.8). Catalysed by 4-hydroxy-tetrahydrodipicolinate reductase: Oant_1330.
(5) 2,3,4,5-Tetrahydrodipicolinate => N-Succinyl-2-L-amino-6-oxoheptanedioate. Succinyl-CoA + 2,3,4,5-Tetrahydrodipicolinate + H2O <=> CoA + N-Succinyl-2-L-amino-6-oxoheptanedioate (R04365, EC 2.3.1.117). Catalysed by 2,3,4,5-tetrahydropyridine-2,6-dicarboxylate N-succinyltransferase: Oant_1354.
(6) N-Succinyl-2-L-amino-6-oxoheptanedioate <=> N-Succinyl-LL-2,6-diaminoheptanedioate. N-Succinyl-LL-2,6-diaminoheptanedioate + 2-Oxoglutarate <=> N-Succinyl-2-L-amino-6-oxoheptanedioate + L-Glutamate (R04475, EC 2.6.1.17). Catalysed by acetylornithine/N-succinyldiaminopimelate aminotransferase: Oant_0394; N-succinyldiaminopimelate aminotransferase: Oant_3793.
(7) N-Succinyl-LL-2,6-diaminoheptanedioate => LL-2,6-Diaminoheptanedioate. N-Succinyl-LL-2,6-diaminoheptanedioate + H2O <=> Succinate + LL-2,6-Diaminoheptanedioate (R02734, EC 3.5.1.18). Catalysed by succinyl-diaminopimelate desuccinylase: Oant_1350.
(8) LL-2,6-Diaminoheptanedioate <=> meso-2,6-Diaminoheptanedioate (R02735, EC 5.1.1.7). Catalysed by diaminopimelate epimerase: Oant_0927.
(9) meso-2,6-Diaminoheptanedioate => L-Lysine. meso-2,6-Diaminoheptanedioate <=> L-Lysine + CO2 (R00451, EC 4.1.1.20). Catalysed by diaminopimelate decarboxylase: Oant_0997.

Further reactions:
* meso-2,6-Diaminoheptanedioate => UDP-N-acetylmuramoyl-L-alanyl-gamma-D-glutamyl-meso-2,6-diaminopimelate. ATP + UDP-N-acetylmuramoyl-L-alanyl-D-glutamate + meso-2,6-Diaminoheptanedioate <=> ADP + Orthophosphate + UDP-N-acetylmuramoyl-L-alanyl-gamma-D-glutamyl-meso-2,6-diaminopimelate (R02788, EC 6.3.2.13). Catalysed by UDP-N-acetylmuramoyl-L-alanyl-D-glutamate--2,6-diaminopimelate ligase: Oant_1739.
* UDP-N-acetylmuramoyl-L-alanyl-gamma-D-glutamyl-meso-2,6-diaminopimelate => UDP-N-acetylmuramoyl-L-alanyl-D-glutamyl-6-carboxy-L-lysyl-D-alanyl-D-alanine. ATP + UDP-N-acetylmuramoyl-L-alanyl-gamma-D-glutamyl-meso-2,6-diaminopimelate + D-Alanyl-D-alanine <=> ADP + Orthophosphate + UDP-N-acetylmuramoyl-L-alanyl-D-glutamyl-6-carboxy-L-lysyl-D-alanyl-D-alanine (R04617, EC 6.3.2.10). Catalysed by UDP-N-acetylmuramoyl-tripeptide--D-alanyl-D-alanine ligase: Oant_1740.
* L-Homoserine <=> L-Aspartate 4-semialdehyde. L-Homoserine + NAD+ <=> L-Aspartate 4-semialdehyde + NADH + H+ (R01773, EC 1.1.1.3). Catalysed by homoserine dehydrogenase: Oant_1917.
* L-Homoserine <=> L-Aspartate 4-semialdehyde. L-Homoserine + NADP+ <=> L-Aspartate 4-semialdehyde + NADPH + H+ (R01775, EC 1.1.1.3). Catalysed by homoserine dehydrogenase: Oant_1917.

Name of this pathway: Lysine biosynthesis - Brucella anthropi ATCC 49188
KEGG pathway oan00300
Class: Metabolism > Amino acid metabolism

Modules complete in this genome:
* Lysine biosynthesis, succinyl-DAP pathway, aspartate => lysine (M00016)
